One subsystem of H. sapiens Recon 1 (pascalaldo/bigg_models_data), a genome-scale metabolic model of Homo sapiens: 4 reactions and 4 genes.

1. pyrophasphatase (dephospho-CoA), EC 3.6.1.9
   Dephospho-CoA + H2O → AMP + 2 H+ + Pantetheine 4'-phosphate  (cytosol)

2. phosphatase (pan4p), EC 3.1.3.-
   H2O + Pantetheine 4'-phosphate → Phosphate + Pantetheine  (cytosol)

3. Hydrolase Class ( RXN R02973), EC 3.5.1.92
   H2O + Pantetheine → Cysteamine + (R)-Pantothenate  (cytosol)
   Genes: (VNN2) and (VNN1) and (VNN3P) or (VNN1) and (VNN3P) and (VNN2) or (VNN2) and (VNN3P) and (VNN1) or (VNN1) and (VNN2) and (VNN3P) or (VNN1) and (VNN3P) and (VNN2) or (VNN3P) and (VNN1) and (VNN2)
   Evidence: PMID 11491533, 10567687

4. lysosomal acid phosphorylase (CoA)
   CoA + H2O → Dephospho-CoA + Phosphate  (lysosome)
   Genes: ACP2

Subsystem: CoA Catabolism